One subsystem of AGORA2 Salmonella enterica subsp enterica serovar Enteritidis str 81 2625, a genome-scale metabolic model of Salmonella enterica subsp enterica serovar Enteritidis str 81 2625, version 2.01: 20 reactions and 22 genes.

reaction | equation | compartment | EC | gene rule | PMID
Methyltransferase | 5 Methyltetrahydropteroyltri L glutamate + S-Adenosyl-L-homocysteine + H+ ⇌ S-Adenosyl-L-methionine + Tetrahydropteroyltri L glutamate | cytosol | 2.1.1.- | SEEE2625_RS37105 | -
S-adenosylhomocysteine nucleosidase reversible | S-Adenosyl-L-homocysteine + H2O ⇌ Adenine + S-Ribosyl-L-homocysteine | cytosol | 3.2.2.9 | SEEE2625_RS30400 and SEEE2625_RS30400 | -
S-ribosylhomocysteine cleavage enzyme | S-Ribosyl-L-homocysteine → 4,5-dihydroxy-2,3-pentanedione + L-homocysteine | cytosol | 4.4.1.21 | SEEE2625_RS45360 | -
Cystathionine Beta-Synthase | L-homocysteine + L-serine → L-cystathionine + H2O | cytosol | 4.2.1.22 | 1079475.3.3563_7.peg or 1079475.3.4268_5.peg | -
cystathionine b-lyase | L-cystathionine + H2O → L-homocysteine + Ammonium + Pyruvate | cytosol | 4.4.1.8 | 1079475.3.4071_18.peg | -
Methionine Synthase | 5-Methyltetrahydrofolate + L-homocysteine → H+ + L-methionine + 5,6,7,8-Tetrahydrofolate | cytosol | 2.1.1.13 | 1079475.3.2614.peg | -
Methionine Adenosyltransferase | ATP + H2O + L-methionine → S-Adenosyl-L-methionine + phosphate + Diphosphate | cytosol | 2.5.1.6 | SEEE2625_RS43055 | -
L-methionine-S-oxide reductase, reversible | L-Methionine Sulfoxide + Reduced thioredoxin ⇌ H2O + L-methionine + Oxidized thioredoxin | cytosol | 1.8.4.13, 1.8.4.14 | SEEE2625_RS35760 | -
cysteine synthase (Thiosulfate) | O-Acetyl-L-serine + Reduced thioredoxin + thiosulfate(2-) ⇌ Acetate + L-cysteine + H+ + Sulfite + Oxidized thioredoxin | cytosol | 2.5.1.47 | SEEE2625_RS44345 | -
Cysteine Desulfhydrase | L-cysteine + H2O → Hydrogen sulfide + Ammonium + Pyruvate | cytosol | 4.4.1.1 | SEEE2625_RS43405 | -
cysteine synthase | O-Acetyl-L-serine + Hydrogen sulfide → Acetate + L-cysteine + H+ | cytosol | 2.5.1.47 | 1079475.3.3563_7.peg or 1079475.3.4268_5.peg | -
O-Acetyl-L-homoserine succinate-lyase (adding cysteine) | O-Acetyl-L-homoserine + L-cysteine → Acetate + L-cystathionine + H+ | cytosol | 2.5.1.48 | 1079475.3.428.peg | -
O-succinylhomoserine lyase reversible | L-cysteine + O-Succinyl-L-homoserine ⇌ L-cystathionine + H+ + Succinate | cytosol | 4.2.99.9 | SEEE2625_RS26605 | -
O-succinylhomoserine lyase (elimination), reversible | H2O + O-Succinyl-L-homoserine ⇌ 2-Oxobutanoate + H+ + Ammonium + Succinate | cytosol | 4.2.99.9 | SEEE2625_RS26605 | -
5 methyltetrahydropteroyltriglutamate homocysteine S methyltransferase | 5 Methyltetrahydropteroyltri L glutamate + L-homocysteine → L-methionine + Tetrahydropteroyltri L glutamate | cytosol | 2.1.1.14 | 1079475.3.2683_18.peg | -
homoserine O-succinyltransferase | L-homoserine + Succinyl-CoA → CoA + O-Succinyl-L-homoserine | cytosol | 2.3.1.46 | 1079475.3.2622.peg | -
RE3009C | Phosphoadenosine phosphosulfate + Reduced thioredoxin → 2 H+ + adenosine 3,5-bismonophosphate(4-) + Sulfite + Oxidized thioredoxin | cytosol | - | unknown gene and SEEE2625_RS45990 | -
Serine acetyltransferase (EC 2.3.1.30) | Acetyl-CoA + L-serine → O-Acetyl-L-serine + CoA | cytosol | 2.3.1.30 | 1079475.3.3799_1.peg | -
2-keto-4-methylthiobutyrate transamination | 2-keto-4-methylthiobutyrate + L-glutamate → 2-Oxoglutarate + L-methionine | cytosol | 2.6.1.5, 2.6.1.57 | SEEE2625_RS42390 | -
L-Serine Ammonia-Lyase Ec:4.3.1.17 | L-serine → Ammonium + Pyruvate | cytosol | 4.3.1.17 | (SEEE2625_RS39935 or SEEE2625_RS26250 or SEEE2625_RS28870 or SEEE2625_RS38780) and (SEEE2625_RS39935 or SEEE2625_RS28870 or SEEE2625_RS38780 or SEEE2625_RS26250) | -

Subsystem: Methionine and cysteine metabolism